A KEGG organism pathway
Organism: Actinobacillus pleuropneumoniae JL03 (serotype 3) (Prokaryotes > Bacteria > other Gammaproteobacteria > Actinobacillus)
Genes are placed on KEGG's reference pathway by orthology. The organism may not use every step.

Reaction sequence 1
1) D-Galactose <=> alpha-D-Galactose (R10619, EC 5.1.3.3). Catalysed by aldose 1-epimerase: galM (APJL_1013).
2) alpha-D-Galactose => alpha-D-Galactose 1-phosphate. ATP + alpha-D-Galactose <=> ADP + alpha-D-Galactose 1-phosphate (R01092, EC 2.7.1.6). Catalysed by galactokinase: galK (APJL_1012).
3) alpha-D-Galactose 1-phosphate + UDP-glucose <=> UDP-alpha-D-galactose + D-Glucose 1-phosphate. UDP-glucose + alpha-D-Galactose 1-phosphate <=> D-Glucose 1-phosphate + UDP-alpha-D-galactose (R00955, EC 2.7.7.12). Catalysed by UDPglucose--hexose-1-phosphate uridylyltransferase: galT (APJL_1011).
4) UDP-alpha-D-galactose <=> UDP-glucose. UDP-glucose <=> UDP-alpha-D-galactose (R00291, EC 5.1.3.2). Catalysed by UDP-glucose 4-epimerase: galE (APJL_1314).

Further reactions
UDP-alpha-D-galactose <=> UDP-alpha-D-galactofuranose (R00505, EC 5.4.99.9). Catalysed by UDP-galactopyranose mutase: glf (APJL_1492).
D-Tagatose 6-phosphate <=> D-Tagatose 1,6-bisphosphate. D-Tagatose 6-phosphate + ATP <=> D-Tagatose 1,6-bisphosphate + ADP (R03236, EC 2.7.1.11). Catalysed by 6-phosphofructokinase 1: pfkA (APJL_1143).
D-Tagatose 6-phosphate <=> D-Tagatose 1,6-bisphosphate. CTP + D-Tagatose 6-phosphate <=> CDP + D-Tagatose 1,6-bisphosphate (R03237, EC 2.7.1.11). Catalysed by 6-phosphofructokinase 1: pfkA.
D-Tagatose 6-phosphate <=> D-Tagatose 1,6-bisphosphate. UTP + D-Tagatose 6-phosphate <=> UDP + D-Tagatose 1,6-bisphosphate (R03238, EC 2.7.1.11). Catalysed by 6-phosphofructokinase 1: pfkA.
D-Tagatose 6-phosphate <=> D-Tagatose 1,6-bisphosphate. ITP + D-Tagatose 6-phosphate <=> IDP + D-Tagatose 1,6-bisphosphate (R03239, EC 2.7.1.11). Catalysed by 6-phosphofructokinase 1: pfkA.
Lactose => alpha-D-Glucose + D-Galactose. Lactose + H2O <=> alpha-D-Glucose + D-Galactose (R01678, EC 3.2.1.23). Catalysed by beta-galactosidase: lacZ (APJL_1014).
Galactan => D-Galactose. Galactan + H2O <=> D-Galactose + Galactan (R01105, EC 3.2.1.23). Catalysed by beta-galactosidase: lacZ.
Sucrose => D-Glucose + D-Fructose. Sucrose + H2O <=> D-Fructose + D-Glucose (R00801, EC 3.2.1.20, 3.2.1.26). Catalysed by alpha-glucosidase: APJL_1039; beta-fructofuranosidase: scrB (APJL_2084).
Raffinose => Melibiose. Raffinose + H2O <=> Melibiose + D-Fructose (R02410, EC 3.2.1.26). Catalysed by beta-fructofuranosidase: scrB.
Stachyose => D-Gal alpha 1->6D-Gal alpha 1->6D-Glucose. Stachyose + H2O <=> D-Gal alpha 1->6D-Gal alpha 1->6D-Glucose + D-Fructose (R03635, EC 3.2.1.26). Catalysed by beta-fructofuranosidase: scrB.
D-Glucose 1-phosphate <=> UDP-glucose. UTP + D-Glucose 1-phosphate <=> Diphosphate + UDP-glucose (R00289, EC 2.7.7.9). Catalysed by UTP--glucose-1-phosphate uridylyltransferase: galU (APJL_0641).

Name of this pathway: Galactose metabolism - Actinobacillus pleuropneumoniae JL03 (serotype 3)
KEGG pathway apj00052
Class: Metabolism > Carbohydrate metabolism

Modules complete in this genome
Galactose degradation, Leloir pathway, galactose => alpha-D-glucose-1P (M00632)
UDP-Gal biosynthesis, Gal => UDP-Gal (M00554)
UDP-Galf biosynthesis, UDP-Glc => UDP-Galf (M01004)
